One subsystem of Escherichia coli str. K-12 substr. MG1655 (brsynth/rpExtractSink), a genome-scale metabolic model of Escherichia coli K-12: 3 reactions and 3 genes.
The model file names no subsystems; reactions are grouped by the subsystem or pathway that their identifiers have in BiGG, VMH, KEGG or MetaCyc, so a group may be only a fragment of its pathway.

reaction | equation | compartment | EC | gene rule | PMID
RE115511D | galactarate → H2O + 5-dehydro-4-deoxy-D-glucarate | cytoplasm | 4.2.1.42 | GARD_ECOLI | -
R3BECC731 | 5-dehydro-4-deoxy-D-glucarate → pyruvate + 2-hydroxy-3-oxopropanoate | cytoplasm | 4.1.2.20 | GARL_ECOLI | -
RE5F8030E | D-glycerate + ATP → H(+) + 2-phospho-D-glycerate + ADP | cytoplasm | 2.7.1.165, 2.7.1.31 | GLXK1_ECOLI | -

Genes: GARL_ECOLI, GARD_ECOLI, GLXK1_ECOLI

Subsystem: metacyc:D-galactarate degradation I